One subsystem of SRR22360821_bin.11 (ParkinsonLab/Chicken_microbiome), a genome-scale metabolic model of an organism or community that the file does not name: 17 reactions and 3 genes.

1. Ethanol:NAD+ oxidoreductase, EC 1.1.1.1
   NAD + Ethanol <-> H+ + Acetaldehyde + NADH  (cytosol)
   Genes: k141_22566_226_1368
   KEGG R00754; MetaNetX MNXR95725

2. Glycerol:NAD+ oxidoreductase, EC 1.1.1.1
   NAD + Glycerol <-> H+ + NADH + D-Glyceraldehyde  (cytosol)
   Genes: k141_22566_226_1368 or k141_59455_842_1732
   KEGG R01036; MetaNetX MNXR95709

3. Retinol:NAD+ oxidoreductase, EC 1.1.1.1
   NAD + Retinol <-> H+ + NADH + Retinal  (cytosol)
   Genes: k141_22566_226_1368
   KEGG R02124; MetaNetX MNXR103439

4. Propane-1,3-diol:NAD+ 1-oxidoreductase, EC 1.1.1.202
   H+ + NADH + Propanal <-> NAD + Optal  (cytosol)
   Genes: k141_22566_220_1368
   KEGG R02377; MetaNetX MNXR95727

5. Phenylethylalcohol:NAD+ oxidoreductase, EC 1.1.1.1
   NAD + 2-phenylethanol <-> H+ + NADH + alpha-Tolualdehyde  (cytosol)
   Genes: k141_22566_226_1368
   KEGG R02611; MetaNetX MNXR95722

6. 4-Hydroxyphenylethanol:NAD+ oxidoreductase, EC 1.1.1.1
   NAD + Tyrosol <-> H+ + NADH + 4-Hydroxyphenylacetaldehyde  (cytosol)
   Genes: k141_22566_226_1368
   KEGG R04304; MetaNetX MNXR108795

7. rxn03282, EC 1.1.1.1
   NAD + 5beta-Cholestane-3alpha,7alpha,26-triol <-> H+ + NADH + 3alpha,7alpha-Dihydroxy-5beta-cholestan-26-al  (cytosol)
   Genes: k141_22566_226_1368
   KEGG R04805; MetaNetX MNXR109129

8. 3,4-Dihydroxyphenylethyleneglycol:NAD+ oxidoreductase, EC 1.1.1.1
   NAD + 3,4-Dihydroxyphenylethyleneglycol <-> H+ + NADH + 3,4-Dihydroxymandelaldehyde  (cytosol)
   Genes: k141_22566_226_1368
   KEGG R04880; MetaNetX MNXR94833

9. 3-Methylbutanol:NAD(P) oxidoreductase, EC 1.1.1.1
   NAD + Isoamyl alcohol <-> H+ + NADH + 3-Methylbutanal  (cytosol)
   Genes: k141_22566_226_1368
   MetaNetX MNXR95720

10. 1-hydroxymethylnaphthalene:NAD+ oxidoreductase, EC 1.1.1.1
   NAD + 1-Naphthalenemethanol <-> H+ + NADH + 1-Naphthaldehyde  (cytosol)
   Genes: k141_22566_226_1368
   KEGG R06917; MetaNetX MNXR110642

11. (2-naphthyl)methanol:NAD+ oxidoreductase, EC 1.1.1.1
   NAD + (2-Naphthyl)methanol <-> H+ + NADH + 2-Naphthaldehyde  (cytosol)
   Genes: k141_22566_226_1368
   KEGG R06927; MetaNetX MNXR110652

12. Trichloroethanol:NAD+ oxidoreductase, EC 1.1.1.1
   H+ + NADH + Chloral hydrate -> H2O + NAD + Trichloroethanol  (cytosol)
   Genes: k141_22566_226_1368
   KEGG R07105; MetaNetX MNXR110813

13. alcophosphamide:NAD+ oxidoreductase, EC 1.1.1.1
   H+ + NADH + Aldophosphamide <-> NAD + Alcophosphamide  (cytosol)
   Genes: k141_22566_226_1368
   KEGG R08281; MetaNetX MNXR111836

14. 2-phenyl-1,3-propanediol monocarbamate:NAD+ oxidoreductase, EC 1.1.1.1
   NAD + 2-Phenyl-1,3-propanediol monocarbamate <-> H+ + NADH + 3-Carbamoyl-2-phenylpropionaldehyde  (cytosol)
   Genes: k141_22566_226_1368
   KEGG R08306; MetaNetX MNXR111858

15. 4-hydroxy-5-phenyltetrahydro-1,3-oxazin-2-one:NAD+ oxidoreductase, EC 1.1.1.1
   NAD + 4-Hydroxy-5-phenyltetrahydro-1,3-oxazin-2-one <-> H+ + NADH + 5-Phenyl-1,3-oxazinane-2,4-dione  (cytosol)
   Genes: k141_22566_226_1368
   KEGG R08310; MetaNetX MNXR111862

16. trans-3-Chloro-2-propene-1-ol:NAD+ oxidoreductase, EC 1.1.1.1
   NAD + trans-3-Chloro-2-propene-1-ol <-> H+ + NADH + 3-Chloroallyl aldehyde  (cytosol)
   Genes: k141_22566_226_1368
   KEGG R05233; MetaNetX MNXR109409

17. cis-3-Chloro-2-propene-1-ol:NAD+ oxidoreductase, EC 1.1.1.1
   NAD + cis-3-Chloro-2-propene-1-ol <-> H+ + NADH + cis-3-Chloroallyl aldehyde  (cytosol)
   Genes: k141_22566_226_1368
   KEGG R05234; MetaNetX MNXR109410

Subsystem: ethanolamine utilization